Shigella boydii CDC 3083-94_GCF_000020185.1.seed (wupeng1998/PEAR): Nicotinate and nicotinamide metabolism
Organism: Shigella boydii
18 reactions and 21 genes.
The model file names no subsystems; reactions are grouped by the subsystem or pathway that their identifiers have in BiGG, VMH, KEGG or MetaCyc, so a group may be only a fragment of its pathway.

1. NAD+ phosphohydrolase, EC 3.6.1.22, 3.6.1.9
   H2O + NAD → AMP + 2 H+ + Nicotinamide ribonucleotide  (cytosol)
   Genes: WP_000373946.1

2. Nicotinamide ribonucleotide phosphohydrolase, EC 3.1.3.5
   H2O + Nicotinamide ribonucleotide → Phosphate + N-Ribosylnicotinamide  (cytosol)
   Genes: WP_001317548.1 or WP_001295182.1 or WP_000771764.1 or WP_005059304.1 or WP_000612524.1

3. N-Ribosylnicotinamide:orthophosphate ribosyltransferase, EC 2.4.2.1
   Phosphate + N-Ribosylnicotinamide ⇌ H+ + Nicotinamide + Ribose 1-phosphate  (cytosol)
   Genes: WP_000224877.1

4. Nicotinamide amidohydrolase, EC 3.5.1.19, 3.5.1.4
   H2O + Nicotinamide → NH3 + Niacin  (cytosol)
   Genes: WP_001120535.1

5. nicotinic acid mononucleotide pyrophosphorylase, EC 2.4.2.11, 6.3.4.21
   H2O + ATP + PRPP + Niacin → ADP + Phosphate + PPi + H+ + Nicotinate ribonucleotide  (cytosol)
   Genes: WP_001323688.1

6. Nicotinate D-ribonucleotide phosphohydrolase, EC 3.1.3.5
   H2O + Nicotinate ribonucleotide → Phosphate + Nicotinate D-ribonucleoside  (cytosol)
   Genes: WP_001299253.1 or WP_001121370.1 or WP_001295182.1 or WP_000771764.1 or WP_005059304.1 or WP_000612524.1 or WP_001295182.1

7. Nicotinate D-ribonucleoside:orthophosphate ribosyltransferase, EC 2.4.2.1
   Phosphate + Nicotinate D-ribonucleoside ⇌ H+ + Niacin + Ribose 1-phosphate  (cytosol)
   Genes: WP_000224877.1

8. Nicotinate D-ribonucleotide:diphosphate phosphoribosyltransferase, EC 2.4.2.11
   PPi + Nicotinate ribonucleotide ⇌ PRPP + Niacin  (cytosol)
   Genes: WP_001323688.1

9. Nicotinate-nucleotide:pyrophosphate phosphoribosyltransferase (carboxylating), EC 2.4.2.19
   H+ + PRPP + Quinolinate → CO2 + PPi + Nicotinate ribonucleotide  (cytosol)
   Genes: WP_001135158.1

10. Nicotinamide-D-ribonucleotide amidohydrolase, EC 3.5.1.42
   H2O + Nicotinamide ribonucleotide ⇌ NH3 + Nicotinate ribonucleotide  (cytosol)
   Genes: WP_012421252.1

11. ATP:nicotinamide-nucleotide adenylyltransferase, EC 2.7.7.1, 2.7.7.18
   ATP + Nicotinate ribonucleotide ⇌ PPi + Deamido-NAD  (cytosol)
   Genes: WP_000838899.1

12. deamido-NAD+:ammonia ligase (AMP-forming), EC 6.3.1.5, 6.3.5.1
   ATP + NH3 + Deamido-NAD → NAD + PPi + AMP + 2 H+  (cytosol)
   Genes: WP_000175055.1

13. ATP:N-ribosylnicotinamide 5'-phosphotransferase, EC 2.7.1.22
   ATP + N-Ribosylnicotinamide → ADP + H+ + Nicotinamide ribonucleotide  (cytosol)
   Genes: WP_000093810.1

14. ATP:nicotinamide-nucleotide adenylyltransferase, EC 2.7.7.1, 2.7.7.18
   ATP + Nicotinamide ribonucleotide → NAD + PPi  (cytosol)
   Genes: WP_000093810.1 or WP_000838899.1

15. NADPH:NAD+ oxidoreductase (B-specific), EC 1.6.1.1, 1.6.1.2, 1.6.1.3
   NAD + NADPH ⇌ NADH + NADP  (cytosol)
   Genes: WP_004983892.1 or WP_000014036.1 or WP_001120824.1 or WP_004983892.1

16. ATP:NAD+ 2'-phosphotransferase, EC 2.7.1.23
   ATP + NAD → NADP + ADP + H+  (cytosol)
   Genes: WP_001059169.1

17. L-aspartate:NADP+ oxidoreductase (deaminating), EC 1.4.1.21
   NADP + L-Aspartate → NADPH + 2 H+ + Iminoaspartate  (cytosol)

18. glycerone phosphate:iminosuccinate alkyltransferase (cyclizing), EC 2.5.1.72
   Glycerone-phosphate + Iminoaspartate → 2 H2O + Phosphate + Quinolinate  (cytosol)
   Genes: WP_000115303.1

Genes: WP_000115303.1, WP_001299253.1, WP_001121370.1, WP_001295182.1, WP_000771764.1, WP_005059304.1, WP_000612524.1, WP_001317548.1, WP_012421252.1, WP_001135158.1, WP_001120535.1, WP_000838899.1, WP_000224877.1, WP_000093810.1, WP_001323688.1, WP_000373946.1, WP_004983892.1, WP_000014036.1, WP_001120824.1, WP_001059169.1, WP_000175055.1